A KEGG organism pathway
Organism: Lacticaseibacillus paracasei N1115 (Prokaryotes > Bacteria > Bacilli > Lacticaseibacillus)
Projected from a reference pathway through KEGG orthologs, so not all of it need apply to this organism.

[Genes]
  AF91_01915: serine O-acetyltransferase [K00640; EC 2.3.1.30]

This pathway is Exopolysaccharide biosynthesis - Lacticaseibacillus paracasei N1115.
KEGG pathway lpq00543
Class: Metabolism > Glycan biosynthesis and metabolism
